One subsystem of Gut microbiome atlas model msp_0955, a genome-scale metabolic model of [Firmicutes] bacterium CAG:345 (metagenomic species pangenome msp_0955): 10 reactions.
The model file names no subsystems; reactions are grouped by the subsystem or pathway that their identifiers have in BiGG, VMH, KEGG or MetaCyc, so a group may be only a fragment of its pathway.

- 2 5-Aminolevulinate -> 2 H2O + H+ + Porphobilinogen in the cytosol. 5-Aminolevulinate hydro-lyase(adding 5-aminolevulinate and (EC 4.2.1.24), no gene assigned.
- H2O + 4 Porphobilinogen -> 4 NH3 + Hydroxymethylbilane in the cytosol. Porphobilinogen ammonia-lyase (polymerizing) (EC 2.5.1.61, 4.3.1.8), no gene assigned.
- Hydroxymethylbilane <-> H2O + UroporphyrinogenIII in the cytosol. Hydroxymethylbilane hydro-lyase(cyclizing) (EC 4.2.1.75), no gene assigned.
- alpha-Ribazole + Adenosylcobinamide-GDP <-> GMP + Calomide in the cytosol. Adenosylcobalamin 5'-phosphate synthase (EC 2.7.8.26), no gene assigned.
- NADP + Chlorophyllide -> NADPH + H+ + Divinyl chlorophyllide a in the cytosol. chlorophyllide-a:NADP+ oxidoreductase (EC 1.3.1.75), no gene assigned.
- 2 S-Adenosyl-L-methionine + CoproporphyrinogenIII <-> 2 CO2 + 2 L-Methionine + ProtoporphyrinogenIX + 2 5'-Deoxyadenosine in the cytosol. coproporphyrinogen-III:S-adenosyl-L-methionine (EC 1.3.99.22), no gene assigned.
- NADP + Protochlorophyllide -> NADPH + H+ + Divinylprotochlorophyllide in the cytosol. chlorophyllide-a:NADP+ oxidoreductase (EC 1.3.1.75), no gene assigned.
- ATP + L-Glutamate + H+ + tRNA-Glu -> PPi + AMP + L-Glutamyl-tRNA-Glu in the cytosol. L-Glutamate:tRNA(Glu) ligase (AMP-forming) (EC 6.1.1.17, 6.1.1.24), no gene assigned.
- NAD + 7-Hydroxychlorophyllide a -> NADH + H+ + Chlorophyllide b in the cytosol. 7-hydroxychlorophyllide-a:NAD+ oxidoreductase (EC 1.1.1.294), no gene assigned.
- NADP + 7-Hydroxychlorophyllide a <-> NADPH + H+ + Chlorophyllide b in the cytosol. 7-hydroxychlorophyllide-a:NADP+ oxidoreductase (EC 1.1.1.294), no gene assigned.

Subsystem: Porphyrin and chlorophyll metabolism